Transport [c, lp] in Saccharomyces cerevisiae S288C
Subsystem of Model Exported from COBRA Toolbox (hongzhonglu/yeast_GEM_multi_omics_analysis), a genome-scale metabolic model of Saccharomyces cerevisiae S288C. It holds 34 reactions.

- ergosterol (s_0666) <-> ergosterol (s_0669) in the cytoplasm. ergosterol transport, no gene assigned.
- H+ (s_0794) <-> H+ (s_0798) in the cytoplasm. H+ diffusion, no gene assigned.
- CoA (s_0529) <-> CoA (s_0531) in the cytoplasm. coenzyme A: cytoplasm to LP, no gene assigned. MetaNetX ID curated (PR #220)
- palmitate (s_1286) <-> palmitate (s_2846) in the cytoplasm. hexadecanoate (n-C16:0) transport, cytoplasm-lipid particle, no gene assigned.
- palmitoleate (s_1293) <-> palmitoleate (s_2848) in the cytoplasm. hexadecenoate (n-C16:1) transport, cytoplasm-lipid particle, no gene assigned.
- stearate (s_1449) <-> stearate (s_2850) in the cytoplasm. octadecanoate (n-C18:0) transport, cytoplasm-lipid particle, no gene assigned.
- oleate (s_1260) <-> oleate (s_2852) in the cytoplasm. octadecenoate (n-C18:1) transport, cytoplasm-lipid particle, no gene assigned.
- lauroyl-CoA (s_1073) <-> lauroyl-CoA (s_2843) in the cytoplasm. lauroyl-CoA transport, cytoplasm-lipid particle, no gene assigned.
- myristoyl-CoA (s_1176) <-> myristoyl-CoA (s_2845) in the cytoplasm. myristoyl-CoA transport, cytoplasm-lipid particle, no gene assigned.
- palmitoyl-CoA (s_1302) <-> palmitoyl-CoA (s_2847) in the cytoplasm. palmitoyl-CoA transport, cytoplasm-lipid particle, no gene assigned.
- palmitoleoyl-CoA(4-) (s_2877) <-> palmitoleoyl-CoA(4-) (s_2849) in the cytoplasm. palmitoleoyl-CoA transport, cytoplasm-lipid particle, no gene assigned.
- stearoyl-CoA (s_1454) <-> stearoyl-CoA (s_2851) in the cytoplasm. stearoyl-CoA transport, cytoplasm-lipid particle, no gene assigned.
- oleoyl-CoA (s_1262) <-> oleoyl-CoA (s_2853) in the cytoplasm. oleoyl-CoA transport, cytoplasm-lipid particle, no gene assigned.
- glycerol 3-phosphate (s_0767) <-> glycerol 3-phosphate (s_0769) in the cytoplasm. glycerol 3-phosphate transport, cytoplasm-lipid particle, no gene assigned.
- dihydroxyacetone phosphate (s_0629) <-> dihydroxyacetone phosphate (s_0631) in the cytoplasm. dihydroxyacetone phosphate transport, cytoplasm-lipid particle, no gene assigned.
- NADPH (s_1212) <-> NADPH (s_2952) in the cytoplasm. NADPH transport, cytoplasm-lipid particle, no gene assigned.
- NADP(+) (s_1207) <-> NADP(+) (s_2953) in the cytoplasm. NADP(+) transport, cytoplasm-lipid particle, no gene assigned.
- ATP (s_0434) <-> ATP (s_2840) in the cytoplasm. ATP transport, cytoplasm-lipid particle, no gene assigned.
- AMP (s_0423) <-> AMP (s_2842) in the cytoplasm. AMP transport, cytoplasm-lipid particle, no gene assigned.
- diphosphate (s_0633) <-> diphosphate (s_0635) in the cytoplasm. diphosphate transport, cytoplasm-lipid particle, no gene assigned.
- diglyceride (1-16:0, 2-16:1) (s_3497) <-> diglyceride (1-16:0, 2-16:1) (s_3043) in the cytoplasm. diglyceride (1-16:0, 2-16:1) transport, cytoplasm-lipid particle, no gene assigned.
- diglyceride (1-16:1, 2-16:1) (s_3500) <-> diglyceride (1-16:1, 2-16:1) (s_3047) in the cytoplasm. diglyceride (1-16:1, 2-16:1) transport, cytoplasm-lipid particle, no gene assigned.
- diglyceride (1-18:0, 2-16:1) (s_3502) <-> diglyceride (1-18:0, 2-16:1) (s_3051) in the cytoplasm. diglyceride (1-18:0, 2-16:1) transport, cytoplasm-lipid particle, no gene assigned.
- diglyceride (1-18:1, 2-16:1) (s_3504) <-> diglyceride (1-18:1, 2-16:1) (s_3055) in the cytoplasm. diglyceride (1-18:1, 2-16:1) transport, cytoplasm-lipid particle, no gene assigned.
- diglyceride (1-16:0, 2-18:1) (s_3506) <-> diglyceride (1-16:0, 2-18:1) (s_3045) in the cytoplasm. diglyceride (1-16:0, 2-18:1) transport, cytoplasm-lipid particle, no gene assigned.
- diglyceride (1-16:1, 2-18:1) (s_3508) <-> diglyceride (1-16:1, 2-18:1) (s_3049) in the cytoplasm. diglyceride (1-16:1, 2-18:1) transport, cytoplasm-lipid particle, no gene assigned.
- diglyceride (1-18:0, 2-18:1) (s_3510) <-> diglyceride (1-18:0, 2-18:1) (s_3053) in the cytoplasm. diglyceride (1-18:0, 2-18:1) transport, cytoplasm-lipid particle, no gene assigned.
- diglyceride (1-18:1, 2-18:1) (s_3512) <-> diglyceride (1-18:1, 2-18:1) (s_3057) in the cytoplasm. diglyceride (1-18:1, 2-18:1) transport, cytoplasm-lipid particle, no gene assigned.
- H2O (s_0803) <-> H2O (s_3657) in the cytoplasm. H2O transport, cytoplasm-lipid particle, no gene assigned.
- glycerol (s_3684) <-> glycerol (s_0765) in the cytoplasm. glycerol transport, lipid particle-cytoplasm, no gene assigned.
- docosanoyl-CoA (s_2872) <-> docosanoyl-CoA (s_2880) in the cytoplasm. docosanoyl-CoA transport, lipid particle-cytoplasm, no gene assigned.
- tetracosanoyl-CoA (s_2874) <-> tetracosanoyl-CoA (s_1479) in the cytoplasm. tetracosanoyl-CoA transport, lipid particle-cytoplasm, no gene assigned.
- hexacosanoyl-CoA (s_2876) <-> hexacosanoyl-CoA (s_0816) in the cytoplasm. hexacosanoyl-CoA transport, lipid particle-cytoplasm, no gene assigned.
- farnesyl diphosphate (s_0190) <-> farnesyl diphosphate (s_0692) in the cytoplasm. farnesyl diphosphate transport, no gene assigned.